SRR9221926.asm1 (Gibbons-Lab/2021_microbiome_course_data): ATP-driven transport
Organism: an organism or community that the file does not name
11 reactions and 15 genes.
The model file names no subsystems; reactions are grouped by the subsystem or pathway that their identifiers have in BiGG, VMH, KEGG or MetaCyc, so a group may be only a fragment of its pathway.

- L-Arginine [extracellular space] + ATP [cytosol] + H2O [cytosol] → ADP [cytosol] + L-Arginine [cytosol] + H+ [cytosol] + Phosphate [cytosol]. L-arginine transport via ABC system (EC 3.6.3.21), encoded by k141_623_187 or k141_623_188 or k141_623_198 or k141_782_238 or (k141_623_187 and k141_623_188 and k141_782_118) or (k141_623_187 and k141_623_188 and k141_782_237). Rhea 29879, 29880; MetaNetX MNXR95952.
- L-Asparagine [extracellular space] + ATP [cytosol] + H2O [cytosol] → ADP [cytosol] + L-Asparagine [cytosol] + H+ [cytosol] + Phosphate [cytosol]. L-asparagine transport via ABC system, encoded by k141_623_187 or k141_623_188 or k141_623_198 or k141_782_238. MetaNetX MNXR96065.
- ATP [cytosol] + Glycine [extracellular space] + H2O [cytosol] → ADP [cytosol] + Glycine [cytosol] + H+ [cytosol] + Phosphate [cytosol]. Glycine transport via ABC system, encoded by k141_623_187 or k141_623_188 or k141_623_198 or k141_782_238. MetaNetX MNXR100367.
- ATP [cytosol] + H2O [cytosol] + L-Lysine [extracellular space] → ADP [cytosol] + H+ [cytosol] + L-Lysine [cytosol] + Phosphate [cytosol]. L-lysine transport via ABC system (EC 3.6.3.21), encoded by k141_623_187 or k141_623_188 or k141_623_198 or k141_782_238 or k141_782_293. Rhea 29887, 29888; MetaNetX MNXR101265.
- ATP [cytosol] + H2O [cytosol] + Sodium [extracellular space] → ADP [cytosol] + H+ [cytosol] + Sodium [cytosol] + Phosphate [cytosol]. NAabc, encoded by k141_1754_2 or k141_623_35.
- ATP [cytosol] + H2O [cytosol] + Nitrate [extracellular space] → ADP [cytosol] + H+ [cytosol] + Nitrate [cytosol] + Phosphate [cytosol]. NO3abc, encoded by k141_2395_61 or k141_2395_62.
- ATP [cytosol] + H2O [cytosol] + L-Phenylalanine [extracellular space] → ADP [cytosol] + H+ [cytosol] + L-Phenylalanine [cytosol] + Phosphate [cytosol]. PHEabc, encoded by k141_623_187 or k141_623_188 or k141_623_198 or k141_782_238.
- ATP [cytosol] + H2O [cytosol] + L-Serine [extracellular space] → ADP [cytosol] + H+ [cytosol] + Phosphate [cytosol] + L-Serine [cytosol]. L-serine transport via ABC system, encoded by k141_623_187 or k141_623_188 or k141_623_198 or k141_782_238. MetaNetX MNXR104351.
- ATP [cytosol] + H2O [cytosol] + L-Threonine [extracellular space] → ADP [cytosol] + H+ [cytosol] + Phosphate [cytosol] + L-Threonine [cytosol]. L-threonine transport via ABC system, encoded by k141_623_187 or k141_623_188 or k141_623_198 or k141_782_238 or (k141_623_64 and k141_623_65 and k141_623_66 and k141_623_67). MetaNetX MNXR104849.
- ATP [cytosol] + H2O [cytosol] + L-Tryptophan [extracellular space] → ADP [cytosol] + H+ [cytosol] + Phosphate [cytosol] + L-Tryptophan [cytosol]. TRPabc, encoded by k141_623_187 or k141_623_188 or k141_623_198 or k141_782_238.
- ATP [cytosol] + H2O [cytosol] + L-Tyrosine [extracellular space] → ADP [cytosol] + H+ [cytosol] + Phosphate [cytosol] + L-Tyrosine [cytosol]. TYRabc, encoded by k141_623_187 or k141_623_188 or k141_623_198 or k141_782_238.